One subsystem of EMBL GEMs Neisseria mucosa C102, a genome-scale metabolic model of Neisseria mucosa C102: 10 reactions and 12 genes.
The model file names no subsystems; reactions are grouped by the subsystem or pathway that their identifiers have in BiGG, VMH, KEGG or MetaCyc, so a group may be only a fragment of its pathway.

1. Acetate kinase, EC 2.7.2.15
   Acetate + ATP <-> Acetyl phosphate + ADP  (cytosol)
   Genes: WP_003746066.1 or WP_003746653.1

2. Phosphotransacetylase, EC 2.3.1.8
   Acetyl-CoA + Phosphate <-> Acetyl phosphate + CoA  (cytosol)
   Genes: WP_003745790.1

3. (S)-Malate:(acceptor) oxidoreductase, EC 1.1.5.4
   FAD + L-Malate -> FADH2 + Oxaloacetate  (cytosol)
   Genes: WP_003749365.1

4. Oxaloacetate decarboxylase, EC 4.1.1.3
   H+ + Oxaloacetate -> CO2 + Pyruvate  (cytosol)
   Genes: WP_003745733.1

5. D-lactate dehydrogenase, EC 1.1.1.28
   D-Lactate + NAD+ <-> H+ + NADH + Pyruvate  (cytosol)
   Genes: WP_003746959.1

6. Pyruvate formate lyase, EC 2.3.1.54
   CoA + Pyruvate -> Acetyl-CoA + Formate  (cytosol)
   Genes: WP_003746444.1 or (WP_003746444.1 and WP_003746445.1)

7. Acetaldehyde dehydrogenase (acetylating), EC 1.2.1.10
   Acetaldehyde + CoA + NAD+ <-> Acetyl-CoA + H+ + NADH  (cytosol)
   Genes: WP_003748242.1

8. D-Lactaldehyde NAD+ oxidoreductase (glutathione-formylating)
   Reduced glutathione + D-Lactaldehyde + NAD+ <-> H+ + (R)-S-Lactoylglutathione + NADH  (cytosol)
   Genes: WP_003745786.1 or WP_003746247.1

9. Alcohol dehydrogenase  reverse rxn  acetaldehyde   ethanol, EC 1.1.1.71
   Acetaldehyde + H+ + NADH -> Ethanol + NAD+  (cytosol)
   Genes: WP_003745890.1

10. Alcohol dehydrogenase (ethanol), EC 1.1.1.71
   Ethanol + NAD+ <-> Acetaldehyde + H+ + NADH  (cytosol)
   Genes: WP_003745890.1 or WP_003746247.1

Subsystem: Pyruvate metabolism